Starch and sucrose metabolism - Bacillus velezensis UCMB5036
KEGG pathway baml00500
Organism: Bacillus velezensis UCMB5036 (Prokaryotes > Bacteria > Bacilli > Bacillus)
Derived from the reference map by orthology, which does not show that the pathway is active here.
Class: Metabolism > Carbohydrate metabolism

[Reactions]
D-Glucose 1-phosphate => UDP-glucose. UTP + D-Glucose 1-phosphate <=> Diphosphate + UDP-glucose (R00289, EC 2.7.7.9). Catalysed by UTP--glucose-1-phosphate uridylyltransferase: yngB (BAM5036_1768), gtaB (BAM5036_3205).
D-Glucose 1-phosphate <=> D-Glucose 6-phosphate (R08639, EC 5.4.2.2). Catalysed by phosphoglucomutase: yhxB (BAM5036_0859).
D-Glucose 1-phosphate => CDP-glucose. CTP + D-Glucose 1-phosphate <=> Diphosphate + CDP-glucose (R00956, EC 2.7.7.33). Catalysed by glucose-1-phosphate cytidylyltransferase: yfnH (BAM5036_0665).
D-Glucose => D-Glucose 6-phosphate. ATP + D-Glucose <=> ADP + D-Glucose 6-phosphate (R00299, EC 2.7.1.2). Catalysed by glucokinase: glcK (BAM5036_2239).
D-Glucose 6-phosphate <=> D-Fructose 6-phosphate (R00771, EC 5.3.1.9). Catalysed by glucose-6-phosphate isomerase: pgi (BAM5036_2756).
alpha,alpha'-Trehalose 6-phosphate => D-Glucose + D-Glucose 6-phosphate. H2O + alpha,alpha'-Trehalose 6-phosphate <=> D-Glucose + D-Glucose 6-phosphate (R00837, EC 3.2.1.122, 3.2.1.93). Catalysed by trehalose-6-phosphate hydrolase: treA (BAM5036_0709); maltose-6'-phosphate glucosidase: malA (BAM5036_0747).
alpha,alpha-Trehalose => alpha,alpha'-Trehalose 6-phosphate. alpha,alpha-Trehalose + Protein N(pi)-phospho-L-histidine <=> alpha,alpha'-Trehalose 6-phosphate + Protein histidine (R02780, EC 2.7.1.201). Catalysed by sugar PTS system EIIA component: ypqE (BAM5036_1965); trehalose PTS system EIIBC or EIIBCA component: treP (BAM5036_0708).
Cellobiose => 6-Phospho-beta-D-glucosyl-(1,4)-D-glucose. Protein N(pi)-phospho-L-histidine + Cellobiose <=> Protein histidine + 6-Phospho-beta-D-glucosyl-(1,4)-D-glucose (R11172, EC 2.7.1.205). Catalysed by cellobiose PTS system EIIA component: licA (BAM5036_3497), gmuA (BAM5036_3508); cellobiose PTS system EIIB component: licB (BAM5036_3499), gmuB (BAM5036_3507); cellobiose PTS system EIIC component: ywbA (BAM5036_3485), licC (BAM5036_3498), gmuC (BAM5036_3509).
6-Phospho-beta-D-glucosyl-(1,4)-D-glucose => D-Glucose 6-phosphate + D-Glucose. 6-Phospho-beta-D-glucosyl-(1,4)-D-glucose + H2O <=> D-Glucose + D-Glucose 6-phosphate (R00839, EC 3.2.1.86). Catalysed by 6-phospho-beta-glucosidase: licH (BAM5036_3496); 6-phospho-beta-glucosidase: bglC (BAM5036_0318), bglA (BAM5036_1868), bglH (BAM5036_3557), gmuD (BAM5036_3510).
Cellulose => Cellodextrin. Cellulose + H2O <=> Cellulose + Cellodextrin (R11307, EC 3.2.1.4). Catalysed by endoglucanase: eglS (BAM5036_1746).
Cellodextrin <=> Cellobiose (R11308, EC 3.2.1.4). Catalysed by endoglucanase: eglS.
Starch <=> Dextrin + Maltose (R02112, EC 3.2.1.1). Catalysed by alpha-amylase: amyE (BAM5036_0287).
Maltose => D-Glucose. Maltose + H2O <=> 2 D-Glucose (R00028, EC 3.2.1.20). Catalysed by alpha-glucosidase: yugT (BAM5036_2748).
Maltose => Maltose 6'-phosphate. Protein N(pi)-phospho-L-histidine + Maltose <=> Protein histidine + Maltose 6'-phosphate (R04111, EC 2.7.1.208). Catalysed by alpha-glucoside PTS system EIICB component: malP (BAM5036_0749); sugar PTS system EIIA component: ypqE.
Maltose 6'-phosphate => D-Glucose + D-Glucose 6-phosphate. H2O + Maltose 6'-phosphate <=> D-Glucose + D-Glucose 6-phosphate (R00838, EC 3.2.1.122). Catalysed by maltose-6'-phosphate glucosidase: malA.
Dextrin => D-Glucose. Dextrin + H2O <=> D-Glucose + Dextrin (R01791, EC 3.2.1.10). Catalysed by oligo-1,6-glucosidase: ycdG (BAM5036_0269).
Maltodextrin => Maltose. Maltodextrin + H2O <=> Maltose (R11262, EC 3.2.1.1). Catalysed by alpha-amylase: amyE.
Sucrose => D-Glucose + D-Fructose. Sucrose + H2O <=> D-Fructose + D-Glucose (R00801, EC 3.2.1.10, 3.2.1.20, 3.2.1.26). Catalysed by oligo-1,6-glucosidase: ycdG; alpha-glucosidase: yugT; beta-fructofuranosidase: cscA (BAM5036_3094), sacA (BAM5036_3451).
D-Fructose => D-Fructose 6-phosphate. ATP + D-Fructose <=> ADP + D-Fructose 6-phosphate (R00760, EC 2.7.1.4). Catalysed by fructokinase: ydjE (BAM5036_0576), gmuE (BAM5036_3511).
Sucrose => Sucrose 6-phosphate. Sucrose + Protein N(pi)-phospho-L-histidine <=> Sucrose 6-phosphate + Protein histidine (R00811, EC 2.7.1.211). Catalysed by sucrose PTS system EIIBCA or EIIBC component: sacP (BAM5036_3452), ybbF (BAM5036_0176).
Sucrose 6-phosphate => D-Fructose + D-Glucose 6-phosphate. Sucrose 6-phosphate + H2O <=> D-Fructose + D-Glucose 6-phosphate (R03921, EC 3.2.1.26). Catalysed by beta-fructofuranosidase: cscA, sacA.
Isomaltose => D-Glucose. Isomaltose + H2O <=> alpha-D-Glucose + D-Glucose (R01718, EC 3.2.1.10). Catalysed by oligo-1,6-glucosidase: ycdG.
Sucrose => Levan + D-Glucose. D-Glucose + Levan <=> Sucrose + Levan (R05140, EC 2.4.1.10). Catalysed by levansucrase: sacB (BAM5036_3682).
Levan <=> Levanbiose (R11311, EC 3.2.1.65). Catalysed by levanase: levB (BAM5036_3683).
